Fatty acid ester pathway in Saccharomyces cerevisiae S288C
Subsystem of The Consensus Genome-Scale Metabolic Model of Yeast (hongzhonglu/digital_cell_course), a genome-scale metabolic model of Saccharomyces cerevisiae S288C. It holds 16 reactions and 20 genes.

1. pyruvate decarboxylase (aldedyde-forming), EC 4.1.1.1
   2-oxobutanoate + H+ => CO2 + propanal  (cytoplasm)
   Genes: PDC6 or PDC1 or PDC5
   KEGG R00636
   Note: added for FA ester pathways (PR #190)

2. aldehyde dehydrogenase (1-propanol, NAD), EC 1.1.1.-, 1.1.1.1, 1.1.1.284
   H+ + NADH + propanal => NAD + propanol  (cytoplasm)
   Genes: ADH5 or SFA1 or ADH1
   KEGG R00754
   Note: added for FA ester pathways (PR #190)

3. aldehyde dehydrogenase (1-propanol, NADP), EC 1.1.1.-, 1.1.1.2
   H+ + NADPH + propanal => NADP(+) + propanol  (cytoplasm)
   Genes: ADH7 or YPR1 or ADH6
   Note: added for FA ester pathways (PR #190)

4. aldehyde dehydrogenase, EC 1.2.1.5
   H2O + NAD + propanal <=> H+ + NADH + propionate  (cytoplasm)
   Genes: ALD2 or ALD3 or ALD4
   Note: added for FA ester pathways (PR #190)

5. aldehyde dehydrogenase (1-propanol, NAD), EC 1.1.1.1
   H+ + NADH + propanal => NAD + propanol  (mitochondrion)
   Genes: ADH4 or ADH3
   Note: added for FA ester pathways (PR #190)

6. 2-oxo acid decarboxylase, EC 4.1.1.1
   4-methylthio-2-oxobutanoate + H+ <=> CO2 + methional  (cytoplasm)
   Genes: ARO9
   KEGG R00636
   Note: added for FA ester pathways (PR #190)

7. aldehyde dehydrogenase (methionol, NAD), EC 1.1.1.-, 1.1.1.1, 1.1.1.284
   H+ + NADH + methional => NAD + methionol  (cytoplasm)
   Genes: ADH5 or SFA1 or ADH1
   KEGG R00754
   Note: added for FA ester pathways (PR #190)

8. aldehyde dehydrogenase (methionol, NADP), EC 1.1.1.-, 1.1.1.2
   H+ + NADPH + methional => NADP(+) + methionol  (cytoplasm)
   Genes: ADH7 or YPR1 or ADH6
   Note: added for FA ester pathways (PR #190)

9. aldehyde dehydrogenase (methionol, NAD), EC 1.1.1.1
   H+ + NADH + methional => NAD + methionol  (mitochondrion)
   Genes: ADH4 or ADH3
   Note: added for FA ester pathways (PR #190)

10. pyruvate decarboxylase (hydroxy-phenyl), EC 4.1.1.1
   3-(4-hydroxyphenyl)pyruvate + H+ => CO2 + (4-hydroxyphenyl)acetaldehyde  (cytoplasm)
   Genes: PDC6 or PDC1 or PDC5
   Note: added for FA ester pathways (PR #190)

11. aldehyde dehydrogenase (tyrosol, NAD), EC 1.1.1.-, 1.1.1.1, 1.1.1.284
   H+ + NADH + (4-hydroxyphenyl)acetaldehyde => NAD + tyrosol  (cytoplasm)
   Genes: ADH5 or SFA1 or ADH1
   Note: added for FA ester pathways (PR #190)

12. aldehyde dehydrogenase (tyrosol, NADP), EC 1.1.1.-, 1.1.1.2
   H+ + NADPH + (4-hydroxyphenyl)acetaldehyde => NADP(+) + tyrosol  (cytoplasm)
   Genes: ADH7 or YPR1 or ADH6
   Note: added for FA ester pathways (PR #190)

13. aldehyde dehydrogenase (tyrosol, NAD), EC 1.1.1.1
   H+ + NADH + (4-hydroxyphenyl)acetaldehyde => NAD + tyrosol  (mitochondrion)
   Genes: ADH4 or ADH3
   Note: added for FA ester pathways (PR #190)

14. short-chain-fatty-acid-CoA ligase (propionate), EC 6.2.1.3
   ATP + CoA + propionate <=> AMP + diphosphate + propionyl-CoA  (peroxisome)
   Genes: FAA1 or FAA2 or FAA3 or FAA4
   Note: added for FA ester pathways (PR #190)

15. isobutyraldehyde dehydrogenase, c, EC 1.2.1.3
   H2O + isobutyraldehyde + NAD <=> 2 H+ + NADH + isobutyrate  (cytoplasm)
   Genes: ALD4 or ALD6
   KEGG R00538
   Note: Volatile esters and polyphosphate curation (PR #337)

16. 2-methylbutanal dehydrogenase, c, EC 1.2.1.3
   2-methylbutanal + H2O + NAD <=> 2 H+ + NADH + 2-methylbutyrate  (cytoplasm)
   Genes: ALD4 or ALD6
   KEGG R00538
   Note: Volatile esters and polyphosphate curation (PR #337)

Genes: PDC6, PDC1, PDC5, ADH5, SFA1, ADH1, ADH4, ADH3, ADH7, YPR1, ADH6, ARO9, ALD2, ALD3, ALD4, FAA1, FAA2, FAA3, FAA4, ALD6